One subsystem of NP_bin_42_pep (JianfengLiu1/Biohydrogen_GEMs_iMeta), a genome-scale metabolic model of an organism or community that the file does not name: 38 reactions and 24 genes.
The model file names no subsystems; reactions are grouped by the subsystem or pathway that their identifiers have in BiGG, VMH, KEGG or MetaCyc, so a group may be only a fragment of its pathway.

reaction | equation | compartment | EC | gene rule | PMID
2-Acyl-sn-glycero-3-phosphoglycerol (n-C16:1) transporter via facilitated diffusion (periplasm) | 2-Acyl-sn-glycero-3-phosphoglycerol (n-C16:1) [periplasm] → 2-Acyl-sn-glycero-3-phosphoglycerol (n-C16:1) [cytosol] | several | - | - | -
Acetaldehyde reversible transport (periplasm) | Acetaldehyde [periplasm] ⇌ Acetaldehyde [cytosol] | several | - | none (spontaneous) | -
D-alanyl-D-alanine (DalaDala) transport via ABC system (periplasm) | D-Alanyl-D-alanine [periplasm] + ATP [cytosol] + H2O [cytosol] → ADP [cytosol] + D-Alanyl-D-alanine [cytosol] + H+ [cytosol] + Phosphate [cytosol] | several | - | NP_bin_42_GM002412 | -
L-arginine transport via ABC system (periplasm) | L-Arginine [periplasm] + ATP [cytosol] + H2O [cytosol] → ADP [cytosol] + L-Arginine [cytosol] + H+ [cytosol] + Phosphate [cytosol] | several | 3.6.3.21 | NP_bin_42_GM000861 or (NP_bin_42_GM000547 and NP_bin_42_GM000548) | -
Cellobiose transport via PEPPyr PTS | Cellobiose [extracellular space] + Phosphoenolpyruvate [cytosol] → 6-Phospho-beta-D-glucosyl-(1,4)-D-glucose [cytosol] + Pyruvate [cytosol] | several | - | - | -
L-Cysteinylglycine (Cys-Gly) transport via ABC system (periplasm) | ATP [cytosol] + Cys Gly [periplasm] + H2O [cytosol] → ADP [cytosol] + Cys Gly [cytosol] + H+ [cytosol] + Phosphate [cytosol] | several | - | NP_bin_42_GM002412 | -
CO2 transporter via diffusion (periplasm) | CO2 [periplasm] ⇌ CO2 [cytosol] | several | - | none (spontaneous) | -
Co transport via diffusion (periplasm to cytosol) | Carbon monoxide [periplasm] ⇌ Carbon monoxide [cytosol] | several | - | none (spontaneous) | -
D-alanine transport via ABC peptide transporter | D-Alanine [periplasm] + ATP [cytosol] + H2O [cytosol] → ADP [cytosol] + D-Alanine [cytosol] + H+ [cytosol] + Phosphate [cytosol] | several | - | NP_bin_42_GM002241 | -
D-galactose transport via ABC system (periplasm) | ATP [cytosol] + D-Galactose [periplasm] + H2O [cytosol] → ADP [cytosol] + D-Galactose [cytosol] + H+ [cytosol] + Phosphate [cytosol] | several | 3.6.3.17 | NP_bin_42_GM001755 | -
L-glutamate transport via ABC system (periplasm) | ATP [cytosol] + L-Glutamate [periplasm] + H2O [cytosol] → ADP [cytosol] + L-Glutamate [cytosol] + H+ [cytosol] + Phosphate [cytosol] | several | 3.6.3.21 | NP_bin_42_GM000548 or NP_bin_42_GM000870 | -
Glycerol transport via channel (periplasm) | Glycerol [cytosol] ⇌ Glycerol [periplasm] | several | - | none (spontaneous) | -
Glutathione export via ABC system (cytoplasm to periplasm) | ATP [cytosol] + Reduced glutathione [cytosol] + H2O [cytosol] → ADP [cytosol] + Reduced glutathione [periplasm] + H+ [cytosol] + Phosphate [cytosol] | several | - | NP_bin_42_GM000221 or NP_bin_42_GM000883 | -
H2O transport via diffusion (periplasm) | H2O [periplasm] ⇌ H2O [cytosol] | several | - | NP_bin_42_GM000619 (can also be spontaneous) | -
Hydrogen transport diffusion (periplasm) | Hydrogen [periplasm] ⇌ Hydrogen [cytosol] | several | - | NP_bin_42_GM001693 (can also be spontaneous) | -
L-leucine transport via ABC system (periplasm) | ATP [cytosol] + H2O [cytosol] + L-Leucine [periplasm] → ADP [cytosol] + H+ [cytosol] + L-Leucine [cytosol] + Phosphate [cytosol] | several | - | NP_bin_42_GM002241 or (NP_bin_42_GM002239 and NP_bin_42_GM002241) or (NP_bin_42_GM002238 and NP_bin_42_GM002239 and NP_bin_42_GM002241) or (NP_bin_42_GM002239 and NP_bin_42_GM002240 and NP_bin_42_GM002241) | -
Methanol reversible transport via diffusion (periplasm) | Methanol [periplasm] ⇌ Methanol [cytosol] | several | - | none (spontaneous) | -
1-O-methyl-Beta-D-glucuronate transport via proton symport (periplasm) | H+ [periplasm] + 1-O-methyl-Beta-D-glucuronate [periplasm] → H+ [cytosol] + 1-O-methyl-Beta-D-glucuronate [cytosol] | several | - | NP_bin_42_GM001012 | -
Phosphatidylglycerol transport via ABC system (n-C16:1, periplasm) | ATP [cytosol] + H2O [cytosol] + Phosphatidylglycerol (dihexadec-9-enoyl, n-C16:1) [cytosol] → ADP [cytosol] + H+ [cytosol] + Phosphatidylglycerol (dihexadec-9-enoyl, n-C16:1) [periplasm] + Phosphate [cytosol] | several | - | NP_bin_42_GM000680 or NP_bin_42_GM000713 or NP_bin_42_GM001441 | -
Phosphatidylglycerophosphate transport via ABC system (n-C16:1, periplasm) | ATP [cytosol] + H2O [cytosol] + Phosphatidylglycerophosphate (dihexadec-9-enoyl, n-C16:1) [cytosol] → ADP [cytosol] + H+ [cytosol] + Phosphatidylglycerophosphate (dihexadec-9-enoyl, n-C16:1) [periplasm] + Phosphate [cytosol] | several | - | NP_bin_42_GM000680 or NP_bin_42_GM000713 or NP_bin_42_GM001441 | -
Inorganic diphosphatase (one proton translocation) (periplasm) | H2O [cytosol] + Diphosphate [cytosol] → H+ [periplasm] + 2 Phosphate [cytosol] | several | 3.6.1.1 | NP_bin_42_GM000368 | -
Putrescine transport via ABC system (periplasm) | ATP [cytosol] + H2O [cytosol] + Putrescine [periplasm] → ADP [cytosol] + H+ [cytosol] + Phosphate [cytosol] + Putrescine [cytosol] | several | 3.6.3.31 | NP_bin_42_GM000846 or NP_bin_42_GM001916 | -
R 3 Hydroxy acid transport diffusion C40   periplasm | (R)-3-Hydroxybutanoate [periplasm] ⇌ (R)-3-Hydroxybutanoate [cytosol] | several | - | - | -
R 3 Hydroxy acid transport diffusion C60   periplasm | 3 hydroxyhexanoic acid [periplasm] ⇌ 3 hydroxyhexanoic acid [cytosol] | several | - | - | -
Sulfite transport via ABC system (periplasm) | ATP [cytosol] + H2O [cytosol] + Sulfite [periplasm] → ADP [cytosol] + H+ [cytosol] + Phosphate [cytosol] + Sulfite [cytosol] | several | - | NP_bin_42_GM001916 | -
L-threonine transport via ABC system (periplasm) | ATP [cytosol] + H2O [cytosol] + L-Threonine [periplasm] → ADP [cytosol] + H+ [cytosol] + Phosphate [cytosol] + L-Threonine [cytosol] | several | - | (NP_bin_42_GM002239 and NP_bin_42_GM002241) or (NP_bin_42_GM002238 and NP_bin_42_GM002239 and NP_bin_42_GM002241) or (NP_bin_42_GM002239 and NP_bin_42_GM002240 and NP_bin_42_GM002241) | -
Calcium transport via ABC system (periplasm) | ATP [cytosol] + Calcium [cytosol] + H2O [cytosol] → ADP [cytosol] + Calcium [periplasm] + H+ [cytosol] + Phosphate [cytosol] | several | 3.6.3.8 | - | -
Calcium transport via ABC system (periplasm) | ATP [cytosol] + Calcium [periplasm] + H2O [cytosol] → ADP [cytosol] + Calcium [cytosol] + H+ [cytosol] + Phosphate [cytosol] | several | 3.6.3.8 | NP_bin_42_GM002396 | -
Chromate transport via ABC system (periplasm) | ATP [cytosol] + Chromate [periplasm] + H2O [cytosol] → ADP [cytosol] + Chromate [cytosol] + H+ [cytosol] + Phosphate [cytosol] | several | - | NP_bin_42_GM001916 | -
Chromate transport out via proton antiport (cytoplasm to periplasm) | Chromate [cytosol] + H+ [periplasm] → Chromate [periplasm] + H+ [cytosol] | several | - | NP_bin_42_GM000387 | -
L-cysteine export via ABC system (cytoplasm to periplasm) | ATP [cytosol] + L-Cysteine [cytosol] + H2O [cytosol] → ADP [cytosol] + L-Cysteine [periplasm] + H+ [cytosol] + Phosphate [cytosol] | several | 3.6.3.21 | NP_bin_42_GM000883 | -
L-cysteine uptake via ABC system (periplasm) | ATP [cytosol] + L-Cysteine [periplasm] + H2O [cytosol] → ADP [cytosol] + L-Cysteine [cytosol] + H+ [cytosol] + Phosphate [cytosol] | several | 3.6.3.21 | NP_bin_42_GM000546 and NP_bin_42_GM000861 | -
Glycine betaine transport via ABC system (periplasm) | ATP [cytosol] + Glycine betaine [periplasm] + H2O [cytosol] → ADP [cytosol] + Glycine betaine [cytosol] + H+ [cytosol] + Phosphate [cytosol] | several | - | NP_bin_42_GM000846 | -
Glycine betaine transport via proton antiport (periplasm) | Glycine betaine [cytosol] + H+ [periplasm] → Glycine betaine [periplasm] + H+ [cytosol] | several | - | - | -
Spermidine transport via ABC system (periplasm) | ATP [cytosol] + H2O [cytosol] + Spermidine [periplasm] → ADP [cytosol] + H+ [cytosol] + Phosphate [cytosol] + Spermidine [cytosol] | several | 3.6.3.31 | NP_bin_42_GM000846 or NP_bin_42_GM001916 | -
Spermidine transport out via proton antiport (periplasm) | H+ [periplasm] + Spermidine [cytosol] → H+ [cytosol] + Spermidine [periplasm] | several | - | - | -
L-valine transport via ABC system (periplasm) | ATP [cytosol] + H2O [cytosol] + L-Valine [periplasm] → ADP [cytosol] + H+ [cytosol] + Phosphate [cytosol] + L-Valine [cytosol] | several | - | NP_bin_42_GM002241 or (NP_bin_42_GM002239 and NP_bin_42_GM002241) or (NP_bin_42_GM002238 and NP_bin_42_GM002239 and NP_bin_42_GM002241) or (NP_bin_42_GM002239 and NP_bin_42_GM002240 and NP_bin_42_GM002241) | -
L-valine transport out via proton antiport (periplasm) | H+ [periplasm] + L-Valine [cytosol] → H+ [cytosol] + L-Valine [periplasm] | several | - | - | -

Subsystem: Transport, Inner Membrane